Glycolysis/gluconeogenesis in Peptoniphilus indolicus ATCC 29427
Subsystem of AGORA 1.03 Peptoniphilus indolicus ATCC 29427, a genome-scale metabolic model of Peptoniphilus indolicus ATCC 29427. It holds 19 reactions and 20 genes.

1. alcohol dehydrogenase (ethanol), EC 1.1.1.1, 1.1.1.71
   ethanol + NAD+ <-> acetaldehyde + H+ + NADH  (cytosol)
   Genes: g.28898.CDS.618 or g.28898.CDS.618

2. Enolase, EC 4.2.1.11
   D-Glycerate 2-phosphate <-> H2O + Phosphoenolpyruvate  (cytosol)
   Genes: g.28898.CDS.194

3. Pyruvate Kinase, EC 2.7.1.40
   ADP + H+ + Phosphoenolpyruvate -> ATP + pyruvate  (cytosol)
   Genes: g.28898.CDS.699

4. phosphoenolpyruvate synthase, EC 2.7.9.2
   ATP + H2O + pyruvate -> AMP + 2 H+ + Phosphoenolpyruvate + phosphate  (cytosol)
   Genes: g.28898.CDS.26 or g.28898.CDS.960 or g.28898.CDS.1673 or g.28898.CDS.1256 or g.28898.CDS.970

5. fructose-1-phosphate kinase, EC 2.7.1.56
   ATP + D-Fructose 1-phosphate -> ADP + D-Fructose 1,6-bisphosphate + H+  (cytosol)
   Genes: g.28898.CDS.950 and g.28898.CDS.950

6. Fructose-Bisphosphate Aldolase, EC 4.1.2.13
   D-Fructose 1,6-bisphosphate <-> Dihydroxyacetone phosphate + Glyceraldehyde 3-phosphate  (cytosol)
   Genes: g.28898.CDS.496

7. Triose-Phosphate Isomerase, EC 5.3.1.1
   Dihydroxyacetone phosphate <-> Glyceraldehyde 3-phosphate  (cytosol)
   Genes: g.28898.CDS.586

8. Glyceraldehyde-3-Phosphate Dehydrogenase, EC 1.2.1.12, 1.2.1.59
   Glyceraldehyde 3-phosphate + NAD+ + phosphate <-> 3-Phospho-D-glyceroyl phosphate + H+ + NADH  (cytosol)
   Genes: g.28898.CDS.741

9. Phosphoglycerate Kinase, EC 2.7.2.3
   3-Phospho-D-glycerate + ATP <-> 3-Phospho-D-glyceroyl phosphate + ADP  (cytosol)
   Genes: g.28898.CDS.256

10. Fructose-Bisphosphatase, EC 3.1.3.11
   D-Fructose 1,6-bisphosphate + H2O -> D-Fructose 6-phosphate + phosphate  (cytosol)
   Genes: g.28898.CDS.1553 or g.28898.CDS.428

11. beta-D-Glucose 6-phosphate ketol-isomerase, EC 5.3.1.9
   beta-D-glucose 6-phosphate <-> D-Fructose 6-phosphate  (cytosol)
   Genes: g.28898.CDS.671

12. Phosphofructokinase, EC 2.7.1.11
   ATP + D-Fructose 6-phosphate -> ADP + D-Fructose 1,6-bisphosphate + H+  (cytosol)
   Genes: g.28898.CDS.67

13. Glucose-6-Phosphate Isomerase, EC 5.3.1.9
   D-Glucose 6-phosphate <-> D-Fructose 6-phosphate  (cytosol)
   Genes: g.28898.CDS.671

14. pyruvate dehydrogenase (dihydrolipoamide dehydrogenase)
   dihydrolipoamide + NAD+ -> H+ + lipoamide + NADH  (cytosol)
   Genes: g.28898.CDS.738

15. Phosphoenolpyruvate Carboxykinase (GTP)
   GTP + Oxaloacetate -> CO2 + GDP + Phosphoenolpyruvate  (cytosol)
   Genes: g.28898.CDS.1435

16. Phosphofructokinase, EC 2.7.1.11, 2.7.1.144, 2.7.1.56
   ATP + D-Tagatose 6-phosphate -> ADP + H+ + D-Tagatose 1,6-biphosphate  (cytosol)
   Genes: (g.28898.CDS.950 and g.28898.CDS.950) or g.28898.CDS.67

17. Phosphoglycerate Mutase, EC 5.4.2.1, 5.4.2.11, 5.4.2.12
   D-Glycerate 2-phosphate <-> 3-Phospho-D-glycerate  (cytosol)
   Genes: g.28898.CDS.386

18. Phosphoglucomutase, EC 5.4.2.2, 5.4.2.5, 5.4.2.8
   D-Glucose 1-phosphate <-> D-Glucose 6-phosphate  (cytosol)
   Genes: unknown gene

19. alpha-D-Glucose 6-phosphate ketol-isomerase, EC 5.1.3.15, 5.3.1.9
   D-Glucose 6-phosphate <-> beta-D-glucose 6-phosphate  (cytosol)
   Genes: g.28898.CDS.671